# Cardiolipin Biosynthesis CL(15:0/a-15:0/i-21:0/i-22:0) (SMP0300630)

Organism: Mus musculus
Category: Metabolite Pathway / Metabolic

## Reactions among these elements
1. Dihydroxyacetone phosphate + NADH => Glycerol 3-phosphate + NAD; catalyst: Glycerol-3-phosphate dehydrogenase [NAD(+)], cytoplasmic (Gpd1)
2. CDP-DG(15:0/15:0) + Glycerol 3-phosphate => PGP(15:0/15:0) + Cytidine monophosphate; catalyst: CDP-diacylglycerol--glycerol-3-phosphate 3-phosphatidyltransferase, mitochondrial

## Proteins
Glycerol-3-phosphate dehydrogenase [NAD(+)], cytoplasmic (Gpd1, P13707); Glycerol-3-phosphate dehydrogenase [NAD(+)], cytoplasmic (Gpd1, Q5DTS5); 1-Acyl-sn-glycerol-3-phosphate acyltransferase epsilon (Agpat5, Q9D1E8); 1-acyl-sn-glycerol-3-phosphate acyltransferase epsilon (Agpat5, Q8CGN6); Phosphatidate cytidylyltransferase 2 (Cds2, Q99L43); Phosphatidate cytidylyltransferase 2 (Cds2, Q6NSU1); CDP-diacylglycerol--glycerol-3-phosphate 3-phosphatidyltransferase, mitochondrial (Pgs1, Q8BHF7); CDP-diacylglycerol--glycerol-3-phosphate 3-phosphatidyltransferase, mitochondrial (Pgs1, Q8R4R7); Phosphatidylglycerophosphatase and protein-tyrosine phosphatase 1 (Ptpmt1, Q66GT5); Phosphatidylglycerophosphatase and protein-tyrosine phosphatase 1 (Ptpmt1, Q9D622); Glycerol-3-phosphate acyltransferase; Cardiolipin synthase

## Genes in the diagram
Gpam, Crls1

## Metabolites
CDP-DG(15:0/15:0); Coenzyme A; Cytidine monophosphate; Cytidine triphosphate; Dihydroxyacetone phosphate; Glycerol 3-phosphate; Hydrogen Ion; LysoPA(15:0/0:0); NAD; NADH; Oleoyl-CoA; PA(15:0/15:0); PG(16:0/16:0); PGP(15:0/15:0); Phosphate; Pyrophosphate; Tetradecanoyl-CoA ; Water

## Description
Cardiolipin (CL) is an important component of the inner mitochondrial membrane where it constitutes about 20% of the total lipid composition. It is essential for the optimal function of numerous enzymes that are involved in mitochondrial energy metabolism (Wikipedia). Cardiolipin biosynthesis occurs mainly in the mitochondria, but there also exists an alternative synthesis route for CDP-diacylglycerol that takes place in the endoplasmic reticulum. This second route may supplement this pathway. All membrane-localized enzymes are coloured dark green in the image. First, dihydroxyacetone phosphate (or glycerone phosphate) from glycolysis is used by the cytosolic enzyme glycerol-3-phosphate dehydrogenase [NAD(+)] to synthesize sn-glycerol 3-phosphate. Second, the mitochondrial outer membrane enzyme glycerol-3-phosphate acyltransferase esterifies an acyl-group to the sn-1 position of sn-glycerol 3-phosphate to form 1-acyl-sn-glycerol 3-phosphate (lysophosphatidic acid or LPA). Third, the enzyme 1-acyl-sn-glycerol-3-phosphate acyltransferase converts LPA into phosphatidic acid (PA or 1,2-diacyl-sn-glycerol 3-phosphate) by esterifying an acyl-group to the sn-2 position of the glycerol backbone. PA is then transferred to the inner mitochondrial membrane to continue cardiolipin synthesis. Fourth, magnesium-dependent phosphatidate cytidylyltransferase catalyzes the conversion of PA into CDP-diacylglycerol. Fifth, CDP-diacylglycerol--glycerol-3-phosphate 3-phosphatidyltransferase synthesizes phosphatidylglycerophosphate (PGP). Sixth, phosphatidylglycerophosphatase and protein-tyrosine phosphatase dephosphorylates PGP to form phosphatidylglycerol (PG). Last, cardiolipin synthase catalyzes the synthesis of cardiolipin by transferring a phosphatidyl group from a second CDP-diacylglycerol to PG. It requires a divalent metal cation cofactor.

## References
PMID 3027100, PMID 3755721, PMID 3015943, PMID 1721057, PMID 16682971, PMID 16141072